Pentose phosphate pathway - Mesorhizobium sp. ANAO-SY3R2
KEGG pathway mess00030
Organism: Mesorhizobium sp. ANAO-SY3R2 (Prokaryotes > Bacteria > Alphaproteobacteria > Mesorhizobium)
Projected from a reference pathway through KEGG orthologs, so not all of it need apply to this organism.
Class: Metabolism > Carbohydrate metabolism

The pentose phosphate pathway is a process of glucose turnover that produces NADPH as reducing equivalents and pentoses as essential parts of nucleotides. There are two different phases in the pathway. One is irreversible oxidative phase in which glucose-6P is converted to ribulose-5P by oxidative decarboxylation, and NADPH is generated. The other is reversible non-oxidative phase in which phosphorylated sugars are interconverted to generate xylulose-5P, ribulose-5P, and ribose-5P. Phosphoribosyl pyrophosphate (PRPP) formed from ribose-5P is an activated compound used in the biosynthesis of histidine and purine/pyrimidine nucleotides. This pathway map also shows the Entner-Doudoroff pathway where 6-P-gluconate is dehydrated and then cleaved into pyruvate and glyceraldehyde-3P.

## Pentose phosphate pathway (Pentose phosphate cycle) (module M00004, complete in this genome)
1) beta-D-Glucose 6-phosphate => D-Glucono-1,5-lactone 6-phosphate. beta-D-Glucose 6-phosphate + NADP+ <=> D-Glucono-1,5-lactone 6-phosphate + NADPH + H+ (R02736, EC 1.1.1.363, 1.1.1.49). Catalysed by glucose-6-phosphate 1-dehydrogenase: zwf (ABSY17_06350), zwf (ABSY17_19410). Alternatively: beta-D-Glucose 6-phosphate + NAD+ <=> D-Glucono-1,5-lactone 6-phosphate + NADH + H+ (R10907, EC 1.1.1.363). Catalysed by glucose-6-phosphate 1-dehydrogenase: zwf.
2) D-Glucono-1,5-lactone 6-phosphate => 6-Phospho-D-gluconate. D-Glucono-1,5-lactone 6-phosphate + H2O <=> 6-Phospho-D-gluconate (R02035, EC 3.1.1.31). Catalysed by 6-phosphogluconolactonase: pgl (ABSY17_19415).
3) 6-Phospho-D-gluconate => D-Ribulose 5-phosphate. 6-Phospho-D-gluconate + NADP+ <=> D-Ribulose 5-phosphate + CO2 + NADPH + H+ (R01528, EC 1.1.1.44). Catalysed by 6-phosphogluconate dehydrogenase: gnd (ABSY17_06345), gndA (ABSY17_22095). Alternatively: 6-Phospho-D-gluconate + NAD+ <=> D-Ribulose 5-phosphate + CO2 + NADH + H+ (R10221, EC 1.1.1.343). Catalysed by 6-phosphogluconate dehydrogenase: gnd, gndA.
4) D-Ribulose 5-phosphate <=> D-Xylulose 5-phosphate (R01529, EC 5.1.3.1). Catalysed by ribulose-phosphate 3-epimerase: rpe (ABSY17_22765).
5) From the product of step 3: D-Ribulose 5-phosphate <=> D-Ribose 5-phosphate. D-Ribose 5-phosphate <=> D-Ribulose 5-phosphate (R01056, EC 5.3.1.6). Catalysed by ribose 5-phosphate isomerase A: rpiA (ABSY17_12130).
6) D-Ribose 5-phosphate + D-Xylulose 5-phosphate <=> Sedoheptulose 7-phosphate + D-Glyceraldehyde 3-phosphate. Sedoheptulose 7-phosphate + D-Glyceraldehyde 3-phosphate <=> D-Ribose 5-phosphate + D-Xylulose 5-phosphate (R01641, EC 2.2.1.1). Catalysed by transketolase: ABSY17_01285, ABSY17_01290, tkt (ABSY17_05535), tkt (ABSY17_06335).
7) Sedoheptulose 7-phosphate + D-Glyceraldehyde 3-phosphate <=> D-Erythrose 4-phosphate + D-Fructose 6-phosphate (R08575, EC 2.2.1.2). Catalysed by transaldolase: fsa (ABSY17_25360).
8) D-Erythrose 4-phosphate + D-Xylulose 5-phosphate <=> D-Fructose 6-phosphate + D-Glyceraldehyde 3-phosphate. D-Fructose 6-phosphate + D-Glyceraldehyde 3-phosphate <=> D-Erythrose 4-phosphate + D-Xylulose 5-phosphate (R01067, EC 2.2.1.1). Catalysed by transketolase: ABSY17_01285, ABSY17_01290, tkt.
9) D-Fructose 6-phosphate <=> alpha-D-Glucose 6-phosphate. alpha-D-Glucose 6-phosphate <=> D-Fructose 6-phosphate (R13199, EC 5.3.1.9). Catalysed by glucose-6-phosphate isomerase: pgi (ABSY17_20395).
10) alpha-D-Glucose 6-phosphate <=> beta-D-Glucose 6-phosphate (R02739, EC 5.3.1.9). Catalysed by glucose-6-phosphate isomerase: pgi.

## Entner-Doudoroff pathway, glucose-6P => glyceraldehyde-3P + pyruvate (module M00008, complete in this genome)
1) beta-D-Glucose 6-phosphate => D-Glucono-1,5-lactone 6-phosphate. Reaction R02736 (zwf), as in step 1 of module M00004.
2) D-Glucono-1,5-lactone 6-phosphate => 6-Phospho-D-gluconate. Reaction R02035 (pgl), as in step 2 of module M00004.
3) 6-Phospho-D-gluconate => 2-Dehydro-3-deoxy-6-phospho-D-gluconate. 6-Phospho-D-gluconate <=> 2-Dehydro-3-deoxy-6-phospho-D-gluconate + H2O (R02036, EC 4.2.1.12). Catalysed by phosphogluconate dehydratase: edd (ABSY17_19420).
4) 2-Dehydro-3-deoxy-6-phospho-D-gluconate <=> D-Glyceraldehyde 3-phosphate + Pyruvate (R05605, EC 4.1.2.14). Catalysed by 2-dehydro-3-deoxyphosphogluconate aldolase / (4S)-4-hydroxy-2-oxoglutarate aldolase: ABSY17_07865.

## Further reactions
D-Fructose 6-phosphate => D-Fructose 1,6-bisphosphate. ATP + D-Fructose 6-phosphate <=> ADP + D-Fructose 1,6-bisphosphate (R00756, EC 2.7.1.11). Catalysed by ATP-dependent phosphofructokinase / diphosphate-dependent phosphofructokinase: ABSY17_07165.
D-Fructose 1,6-bisphosphate <=> D-Glyceraldehyde 3-phosphate. D-Fructose 1,6-bisphosphate <=> Glycerone phosphate + D-Glyceraldehyde 3-phosphate (R01068, EC 4.1.2.13). Catalysed by fructose-bisphosphate aldolase, class I: ABSY17_05510.
D-Ribose 5-phosphate <=> 5-Phospho-alpha-D-ribose 1-diphosphate. ATP + D-Ribose 5-phosphate <=> AMP + 5-Phospho-alpha-D-ribose 1-diphosphate (R01049, EC 2.7.6.1). Catalysed by ribose-phosphate pyrophosphokinase: ABSY17_09030.
2-Dehydro-3-deoxy-D-gluconate => 2-Dehydro-3-deoxy-6-phospho-D-gluconate. ATP + 2-Dehydro-3-deoxy-D-gluconate <=> ADP + 2-Dehydro-3-deoxy-6-phospho-D-gluconate (R01541, EC 2.7.1.45). Catalysed by 2-dehydro-3-deoxygluconokinase: ABSY17_19905.
D-Xylulose 5-phosphate => D-Glyceraldehyde 3-phosphate. D-Xylulose 5-phosphate + Orthophosphate <=> Acetyl phosphate + D-Glyceraldehyde 3-phosphate + H2O (R01621, EC 4.1.2.9). Catalysed by xylulose-5-phosphate/fructose-6-phosphate phosphoketolase: ABSY17_00625.
D-Fructose 6-phosphate <=> D-Fructose 1,6-bisphosphate. Diphosphate + D-Fructose 6-phosphate <=> Orthophosphate + D-Fructose 1,6-bisphosphate (R00764, EC 2.7.1.90). Catalysed by ATP-dependent phosphofructokinase / diphosphate-dependent phosphofructokinase: ABSY17_07165.
D-Fructose 1,6-bisphosphate => D-Fructose 6-phosphate. D-Fructose 1,6-bisphosphate + H2O <=> D-Fructose 6-phosphate + Orthophosphate (R00762, EC 3.1.3.11). Catalysed by fructose-1,6-bisphosphatase II / sedoheptulose-1,7-bisphosphatase: glpX (ABSY17_14630).
alpha-D-Glucose 6-phosphate <=> beta-D-Fructose 6-phosphate (R02740, EC 5.3.1.9). Catalysed by glucose-6-phosphate isomerase: pgi.
D-Glycerate => 2-Phospho-D-glycerate. D-Glycerate + ATP <=> 2-Phospho-D-glycerate + ADP (R08572, EC 2.7.1.165). Catalysed by glycerate 2-kinase: ABSY17_07320.
D-Glucose => D-Glucono-1,5-lactone. D-Glucose + Quinone <=> D-Glucono-1,5-lactone + Hydroquinone (R00305, EC 1.1.5.9). Catalysed by glucose dehydrogenase: ABSY17_00445.
D-Ribose <=> D-Ribose 5-phosphate. ATP + D-Ribose <=> ADP + D-Ribose 5-phosphate (R01051, EC 2.7.1.15). Catalysed by ribokinase: ABSY17_21860.
alpha-D-Ribose 1-phosphate <=> D-Ribose 5-phosphate (R01057, EC 5.4.2.2, 5.4.2.7). Catalysed by phosphoglucomutase: ABSY17_18430; phosphopentomutase: ABSY17_21090; phosphomannomutase / phosphoglucomutase: ABSY17_18390.
beta-D-Glucose <=> D-Glucono-1,5-lactone. beta-D-Glucose + NAD+ <=> D-Glucono-1,5-lactone + NADH + H+ (R01520, EC 1.1.1.47). Catalysed by glucose 1-dehydrogenase: ABSY17_05390.
beta-D-Glucose <=> D-Glucono-1,5-lactone. beta-D-Glucose + NADP+ <=> D-Glucono-1,5-lactone + NADPH + H+ (R01521, EC 1.1.1.47). Catalysed by glucose 1-dehydrogenase: ABSY17_05390.
2-Deoxy-D-ribose 1-phosphate <=> 2-Deoxy-D-ribose 5-phosphate (R02749, EC 5.4.2.7). Catalysed by phosphopentomutase: ABSY17_21090.
2-Deoxy-D-ribose 5-phosphate <=> D-Glyceraldehyde 3-phosphate. 2-Deoxy-D-ribose 5-phosphate <=> D-Glyceraldehyde 3-phosphate + Acetaldehyde (R01066, EC 4.1.2.4). Catalysed by deoxyribose-phosphate aldolase: deoC (ABSY17_22695).
Deoxyribose <=> 2-Deoxy-D-ribose 5-phosphate. 2-Deoxy-D-ribose 5-phosphate + ADP <=> Deoxyribose + ATP (R02750, EC 2.7.1.15). Catalysed by ribokinase: ABSY17_21860.
D-Ribose 1,5-bisphosphate => 5-Phospho-alpha-D-ribose 1-diphosphate. D-Ribose 1,5-bisphosphate + ATP <=> 5-Phospho-alpha-D-ribose 1-diphosphate + ADP (R06836, EC 2.7.4.23). Catalysed by ribose 1,5-bisphosphokinase: phnN (ABSY17_22860).

## Modules complete in this genome
Pentose phosphate pathway (Pentose phosphate cycle) (M00004)
PRPP biosynthesis, ribose-5P => PRPP (M00005)
Pentose phosphate pathway, oxidative phase, glucose-6P => ribulose-5P (M00006)
Pentose phosphate pathway, non-oxidative phase, fructose-6P => ribose-5P (M00007)
Entner-Doudoroff pathway, glucose-6P => glyceraldehyde-3P + pyruvate (M00008)
